Path2Models BMID000000141404: Fatty acid degradation
Organism: Helicobacter pylori (strain B8)
2 reactions and 1 gene.
The model assigns no subsystems; reactions are grouped by the KEGG pathway of their KEGG reaction, so a group may be only a fragment of its pathway. Arrows are two-way because the pipeline did not curate directions.

reaction | equation | compartment | EC | gene rule | PMID
butanoyl-CoA:acetyl-CoA C-butanoyltransferase | CoA + 3-oxohexanoyl-CoA <=> acetyl-CoA(4-) + butanoyl-CoA | intracellular | 2.3.1.155, 2.3.1.16, 2.3.1.9 | HPB8_890 | -
Acetyl-CoA:acetyl-CoA C-acetyltransferase | CoA + acetoacetyl-CoA(4-) <=> 2 acetyl-CoA(4-) | intracellular | 2.3.1.16, 2.3.1.9 | HPB8_890 | -